Pathway: One carbon pool by folate - Prochlorococcus marinus AS9601
KEGG pathway pmb00670
Organism: Prochlorococcus marinus AS9601 (Prokaryotes > Bacteria > Cyanobacteriota > Prochlorococcus)
The steps and any description are KEGG's general ones. This genome's genes are matched to them by orthology.
Class: Metabolism > Metabolism of cofactors and vitamins

## C1-unit interconversion, prokaryotes (module M00140, partly present)
1. Tetrahydrofolate <=> 5,10-Methylenetetrahydrofolate. 5,10-Methylenetetrahydrofolate + Glycine + H2O <=> Tetrahydrofolate + L-Serine (R00945, EC 2.1.2.1). Catalysed by glycine hydroxymethyltransferase: glyA (A9601_02801).
2. 5,10-Methylenetetrahydrofolate <=> 5,10-Methenyltetrahydrofolate. 5,10-Methylenetetrahydrofolate + NADP+ <=> 5,10-Methenyltetrahydrofolate + NADPH (R01220, EC 1.5.1.5). Catalysed by methylenetetrahydrofolate dehydrogenase (NADP+) / methenyltetrahydrofolate cyclohydrolase: folD (A9601_11741).
3. 5,10-Methenyltetrahydrofolate <=> 10-Formyltetrahydrofolate. 5,10-Methenyltetrahydrofolate + H2O <=> 10-Formyltetrahydrofolate + H+ (R01655, EC 3.5.4.9). Catalysed by methylenetetrahydrofolate dehydrogenase (NADP+) / methenyltetrahydrofolate cyclohydrolase: folD.
4. 10-Formyltetrahydrofolate <=> Tetrahydrofolate. Reaction R00943. No gene is listed for this step.

## Further reactions
  5-Methyltetrahydrofolate <=> Tetrahydrofolate. 5-Methyltetrahydrofolate + L-Homocysteine <=> Tetrahydrofolate + L-Methionine (R00946, EC 2.1.1.13). Catalysed by 5-methyltetrahydrofolate--homocysteine methyltransferase: metH (A9601_09841).
  Tetrahydrofolate <=> 5,10-Methylenetetrahydrofolate. [Protein]-S8-aminomethyldihydrolipoyllysine + Tetrahydrofolate <=> Dihydrolipoylprotein + 5,10-Methylenetetrahydrofolate + Ammonia (R04125, EC 2.1.2.10). Catalysed by glycine cleavage system T protein (aminomethyltransferase): gcvT (A9601_18971).
  5,10-Methylenetetrahydrofolate <=> Tetrahydrofolate. 5,10-Methylenetetrahydrofolate + dUMP + NADPH + H+ <=> Tetrahydrofolate + dTMP + NADP+ (R06613, EC 2.1.1.148). Catalysed by thymidylate synthase (FAD): thy1 (A9601_02651).
  5,10-Methylenetetrahydrofolate => 5-Methyltetrahydrofolate. 5-Methyltetrahydrofolate + NAD+ <=> 5,10-Methylenetetrahydrofolate + NADH + H+ (R07168, EC 1.5.1.54). Catalysed by methylenetetrahydrofolate reductase (NADH): metF (A9601_01701).
  5,10-Methenyltetrahydrofolate => Folinic acid. Folinic acid <=> 5,10-Methenyltetrahydrofolate + H2O (R02300, EC 2.1.2.10). Catalysed by glycine cleavage system T protein (aminomethyltransferase): gcvT.
  Folinic acid => 5,10-Methenyltetrahydrofolate. ATP + Folinic acid + H+ <=> ADP + Orthophosphate + 5,10-Methenyltetrahydrofolate (R02301, EC 6.3.3.2). Catalysed by 5-formyltetrahydrofolate cyclo-ligase: A9601_11581.
  5,10-Methenyltetrahydrofolate => Tetrahydrofolate. 5'-Phosphoribosylglycinamide + 5,10-Methenyltetrahydrofolate + H2O <=> 5'-Phosphoribosyl-N-formylglycinamide + Tetrahydrofolate (R04326, EC 2.1.2.2). Catalysed by phosphoribosylglycinamide formyltransferase 1: purN (A9601_09701).
  10-Formyltetrahydrofolate => Tetrahydrofolate. 10-Formyltetrahydrofolate + H2O <=> Formate + Tetrahydrofolate (R00944, EC 3.5.1.10). Catalysed by formyltetrahydrofolate deformylase: purU (A9601_19121).
  10-Formyltetrahydrofolate => Tetrahydrofolate. L-Methionyl-tRNA + 10-Formyltetrahydrofolate <=> Tetrahydrofolate + N-Formylmethionyl-tRNA (R03940, EC 2.1.2.9). Catalysed by methionyl-tRNA formyltransferase: fmt (A9601_10281).
  10-Formyltetrahydrofolate <=> Tetrahydrofolate. 10-Formyltetrahydrofolate + 5'-Phosphoribosylglycinamide <=> Tetrahydrofolate + 5'-Phosphoribosyl-N-formylglycinamide (R04325, EC 2.1.2.2). Catalysed by phosphoribosylglycinamide formyltransferase 1: purN.
  10-Formyltetrahydrofolate <=> Tetrahydrofolate. 10-Formyltetrahydrofolate + 1-(5'-Phosphoribosyl)-5-amino-4-imidazolecarboxamide <=> Tetrahydrofolate + 1-(5'-Phosphoribosyl)-5-formamido-4-imidazolecarboxamide (R04560, EC 2.1.2.3). Catalysed by phosphoribosylaminoimidazolecarboxamide formyltransferase / IMP cyclohydrolase: purH (A9601_02881).

## Modules complete in this genome
  Glycine cleavage system (M00621)
